Reactions with no subsystem in an organism or community that the file does not name (part 142 of 226)
Subsystem of Universal-model-MNXref-all (YunliEricHsieh/IMIC), a genome-scale metabolic model of an organism or community that the file does not name. It holds 64337 reactions.

39236. MNXR157431_c
   2 CO2 + 2 H2O <-> 2 H(+) + 2 formate + O2  (cytosol)

39237. MNXR157454_c
   N-formyl-L-methioninate + H2O <-> formate + L-methionine  (cytosol)

39238. MNXR163386_c
   CO2 + a 2'-deoxyribonucleoside 5'-triphosphate + H2O <-> formate + Ribonucleoside triphosphate  (cytosol)

39239. MNXR163654_c
   formate + 3 [Oxidized NADPH---hemoprotein reductase] + Delta14-Steroid + 4 H2O <-> 3 [Reduced NADPH---hemoprotein reductase] + 3 O2 + 14alpha-Methylsteroid  (cytosol)

39240. MNXR163407_c
   CO2 + an omega-(methylsulfanyl)-(E)-alkanal oxime + 2 [Oxidized NADPH---hemoprotein reductase] + 3 H2O <-> an L-polyhomomethionine + 2 [Reduced NADPH---hemoprotein reductase] + 2 O2  (cytosol)

39241. MNXR163408_c
   an L-N-hydroxypolyhomomethionine + [Oxidized NADPH---hemoprotein reductase] + H2O <-> an L-polyhomomethionine + [Reduced NADPH---hemoprotein reductase] + O2  (cytosol)

39242. MNXR163409_c
   an L-N,N-dihydroxypolyhomomethionine + [Oxidized NADPH---hemoprotein reductase] + H2O <-> an L-N-hydroxypolyhomomethionine + [Reduced NADPH---hemoprotein reductase] + O2  (cytosol)

39243. MNXR163411_c
   glutathione + an omega-(methylsulfanyl)-(E)-alkanal oxime + [Reduced NADPH---hemoprotein reductase] + O2 <-> [Oxidized NADPH---hemoprotein reductase] + an (E)-1-(glutathione-S-yl)-omega-(methylsulfanyl)alkylhydroximate + 2 H2O  (cytosol)

39244. MNXR163412_c
   an omega-(methylsulfanyl)-(E)-alkanal oxime + [Reduced NADPH---hemoprotein reductase] + O2 <-> [Oxidized NADPH---hemoprotein reductase] + 1-aci-nitro-omega-(methylthio)alkane + H2O  (cytosol)

39245. MNXR163417_c
   oryzalexin E + [Oxidized NADPH---hemoprotein reductase] + H2O <-> ent-sandaracopimaradien-3beta-ol + [Reduced NADPH---hemoprotein reductase] + O2  (cytosol)

39246. MNXR172674_c
   ent-sandaracopimaradien-3beta-ol + H2O <-> O2 + ent-sandaracopimara-8(14),15-diene  (cytosol)

39247. MNXR185996_c
   oryzalexin E + Flavin + H2O <-> ent-sandaracopimaradien-3beta-ol + Reduced flavin + O2  (cytosol)

39248. MNXR185997_c
   (E)-1-(glutathion-S-yl)-N-hydroxy-omega-(methylsulfanyl)butan-1-imine + Flavin + 2 H2O <-> glutathione + 4-Methylthiobutanaldoxime + Reduced flavin + O2  (cytosol)

39249. MNXR157860_c
   (R)-S-lactoylglutathione + H2O <-> H(+) + glutathione + (S)-lactate  (cytosol)

39250. MNXR157916_c
   S-nitrosoglutathione <-> nitric oxide + glutathione  (cytosol)

39251. MNXR163339_c
   nitric oxide + 2 NADP(+) + L-citrulline + 2 H2O <-> 2 O2 + 2 NADPH + L-arginine  (cytosol)

39252. MNXR162645_c
   L-alanine + L-serine + L-arginine <-> Seryl-Arginyl-Alanine + 2 H2O  (cytosol)

39253. MNXR162647_c
   L-serine + L-arginine + L-tryptophan <-> Seryl-Arginyl-Tryptophan + 2 H2O  (cytosol)

39254. MNXR162650_c
   L-serine + L-cysteine + L-arginine <-> Seryl-Cysteinyl-Arginine + 2 H2O  (cytosol)

39255. MNXR162966_c
   L-threonine + L-arginine + L-tyrosine <-> Threonyl-Arginyl-Tyrosine + 2 H2O  (cytosol)

39256. MNXR162978_c
   L-threonine + L-isoleucine + L-arginine <-> Threonyl-Isoleucyl-Arginine + 2 H2O  (cytosol)

39257. MNXR162980_c
   L-threonine + L-methionine + L-arginine <-> Threonyl-Methionyl-Arginine + 2 H2O  (cytosol)

39258. MNXR162983_c
   L-threonine + L-arginine + L-phenylalanine <-> Threonyl-Phenylalanyl-Arginine + 2 H2O  (cytosol)

39259. MNXR162985_c
   L-threonine + L-serine + L-arginine <-> Threonyl-Seryl-Arginine + 2 H2O  (cytosol)

39260. MNXR162987_c
   2 L-threonine + L-arginine <-> Threonyl-Threonyl-Arginine + 2 H2O  (cytosol)

39261. MNXR163044_c
   L-alanine + L-arginine + L-tryptophan <-> Tryptophanyl-Arginyl-Alanine + 2 H2O  (cytosol)

39262. MNXR163079_c
   H(+) + Trp-Met-Arg + 2 H2O <-> L-methionine + L-arginine + L-tryptophan  (cytosol)

39263. MNXR151716_c
   L-methionine (R)-S-oxide + Thioredoxin <-> Thioredoxin disulfide + L-methionine + H2O  (cytosol)

39264. MNXR150009_c
   Peptide-L-methionine + Thioredoxin disulfide + H2O <-> Peptide-L-methionine (R)-S-oxide + Thioredoxin  (cytosol)

39265. MNXR150010_c
   Peptide-L-methionine + trdox + H2O <-> Peptide-L-methionine (R)-S-oxide + Thioredoxin  (cytosol)

39266. MNXR151718_c
   L-methionine (R)-S-oxide + Thioredoxin <-> trdox + L-methionine + H2O  (cytosol)

39267. MNXR151917_c
   L-methionine (S)-S-oxide + Thioredoxin <-> trdox + L-methionine + H2O  (cytosol)

39268. MNXR152929_c
   thiosulfate + O-acetyl-L-serine + Thioredoxin <-> acetate + sulfite + trdox + L-cysteine  (cytosol)

39269. MNXR151555_c
   7-methyl-3-oxooctanoyl-CoA + acetate <-> 3-hydroxy-3-(4-methylpent-3-en-1-yl)glutaryl-CoA + H2O  (cytosol)

39270. MNXR148202_c
   3-hydroxy-3-(4-methylpent-3-en-1-yl)glutaryl-CoA <-> 3-(4-methylpent-3-en-1-yl)pent-2-enedioyl-CoA + H2O  (cytosol)

39271. MNXR148204_c
   5 H(+) + ADP + 3-(4-methylpent-3-en-1-yl)pent-2-enedioyl-CoA + phosphate <-> ATP + hydrogencarbonate + Geranoyl-CoA  (cytosol)

39272. MNXR133671_c
   CO2 + ADP + phosphate <-> ATP + hydrogencarbonate + H2O  (cytosol)

39273. MNXR133977_c
   Unknown + ADP + phosphate <-> ATP + acetamide + hydrogencarbonate  (cytosol)

39274. MNXR141425_c
   H(+) + O,S-Dimethyl hydrogen phosphorothioate + acetamide <-> acephate + H2O  (cytosol)

39275. MNXR169723_c
   N(6)-acetyl-L-lysyl-[protein] + O2 + H2O <-> (S)-2-amino-6-oxohexanoyl-[protein] + acetamide + H2O2  (cytosol)

39276. MNXR194119_c
   (S)-2-amino-6-oxohexanoyl-[protein] + (7R,8S)-8-amino-7-(carboxyamino)nonanoate <-> L-lysyl-[protein] + CO2 + (S)-8-amino-7-oxononanoate  (cytosol)

39277. MNXR171568_c
   N(epsilon)-GMP-L-lysyl-[protein] + a 5'-end diphospho-guanosine in mRNA <-> a 5'-end (5'-triphosphoguanosine)-guanosine in mRNA + L-lysyl-[protein]  (cytosol)

39278. MNXR171567_c
   a 5'-end diphospho-guanosine in mRNA + GTP <-> a 5'-end (5'-triphosphoguanosine)-guanosine in mRNA + diphosphate  (cytosol)

39279. MNXR171586_c
   N(6)-methyl-L-lysyl-[protein] + 2-oxoglutarate + O2 <-> L-lysyl-[protein] + CO2 + succinate + formaldehyde  (cytosol)

39280. MNXR171735_c
   N(6)-lactoyl-L-lysyl-[protein] + CoA <-> L-lysyl-[protein] + lactoyl-CoA  (cytosol)

39281. MNXR194120_c
   L-lysyl-[protein] + (S)-8-amino-7-oxononanoate + NADPH <-> N(6)-[(2S,3R)-2-amino-8-carboxyoctan-3-yl]-L-lysyl-[protein] + NADP(+) + H2O  (cytosol)

39282. MNXR194121_c
   (S)-2-amino-6-oxohexanoyl-[protein] + (7R,8S)-8-amino-7-(carboxyamino)nonanoate + NADPH <-> N(6)-[(2S,3R)-2-amino-8-carboxyoctan-3-yl]-L-lysyl-[protein] + CO2 + NADP(+) + H2O  (cytosol)

39283. MNXR194122_c
   NADH + L-lysyl-[protein] + (S)-8-amino-7-oxononanoate <-> N(6)-[(2S,3R)-2-amino-8-carboxyoctan-3-yl]-L-lysyl-[protein] + NAD(+) + H2O  (cytosol)

39284. MNXR194123_c
   NADH + (S)-2-amino-6-oxohexanoyl-[protein] + (7R,8S)-8-amino-7-(carboxyamino)nonanoate <-> N(6)-[(2S,3R)-2-amino-8-carboxyoctan-3-yl]-L-lysyl-[protein] + CO2 + NAD(+) + H2O  (cytosol)

39285. MNXR148053_c
   H(+) + NADH + 3-Oxo-Delta5-steroid <-> 3beta-Hydroxy-Delta5-steroid + NAD(+)  (cytosol)

39286. MNXR148054_c
   NADH + a 3-oxo-Delta(5)-steroid <-> a 3beta-hydroxy-Delta(5)-steroid + NAD(+)  (cytosol)

39287. MNXR170810_c
   NADP(+) + a 3beta-hydroxy-Delta(5)-steroid <-> a 3-oxo-Delta(5)-steroid + NADPH  (cytosol)

39288. MNXR147729_c
   a 3-oxo-Delta(5)-steroid <-> a 3-oxo-Delta(4)-steroid  (cytosol)

39289. MNXR170276_c
   NADP(+) + a 3-oxo-5beta-steroid <-> a 3-oxo-Delta(4)-steroid + NADPH  (cytosol)

39290. MNXR148088_c
   H(+) + NADH + 2-hydroxycyclohexan-1-one <-> cyclohexane-1,2-diol + NAD(+)  (cytosol)

39291. MNXR148089_c
   H(+) + NADH + 2-hydroxycyclohexan-1-one <-> trans-cyclohexane-1,2-diol + NAD(+)  (cytosol)

39292. MNXR148164_c
   nicotinamide + a [dinitrogen reductase]-Nomega-alpha-( ADP-D-ribosyl)-L-arginine <-> NAD(+) + [Dinitrogen reductase]  (cytosol)

39293. MNXR148165_c
   nicotinamide + ADP-D-ribosyl-[dinitrogen reductase] <-> NAD(+) + [Dinitrogen reductase]  (cytosol)

39294. MNXR148241_c
   H(+) + NADH + aldehydo-D-apiose <-> D-apiitol + NAD(+)  (cytosol)

39295. MNXR148242_c
   NADH + aldehydo-D-apiose <-> D-apiitol + NAD(+) + H2O  (cytosol)

39296. MNXR148310_c
   H(+) + NADH + trans-2-coumarate <-> 3-(2-hydroxyphenyl)propanoate + NAD(+)  (cytosol)

39297. MNXR148311_c
   NADH + 2-Coumarate <-> 3-(2-hydroxyphenyl)propanoate + NAD(+)  (cytosol)

39298. MNXR149247_c
   H(+) + NADH + diphosphate + acetyl-CoA + FADH2 + AMP + salicylate <-> FAD + 3-(2-hydroxyphenyl)propanoate + ATP + CoA + NAD(+) + 2 H2O  (cytosol)

39299. MNXR192184_c
   NADH + diphosphate + acetyl-CoA + FADH2 + AMP + salicylate <-> FAD + 3-(2-hydroxyphenyl)propanoate + ATP + CoA + NAD(+)  (cytosol)

39300. MNXR192185_c
   NADH + diphosphate + acetyl-CoA + FADH2 + AMP + salicylate <-> FAD + 3-(2-hydroxyphenyl)propanoate + ATP + CoA + NAD(+)  (cytosol)

39301. MNXR148351_c
   H(+) + NADH + xanthommatin <-> 5,12-dihydroxanthommatin + NAD(+)  (cytosol)

39302. MNXR148352_c
   2 H(+) + NADH + xanthommatin <-> 5,12-dihydroxanthommatin + NAD(+)  (cytosol)

39303. MNXR148358_c
   H(+) + NADH + phenylglyoxylate <-> mandelate + NAD(+)  (cytosol)

39304. MNXR148434_c
   H(+) + NADH + alpha-santonin <-> 1,2-dihydro-alpha-santonin + NAD(+)  (cytosol)

39305. MNXR148435_c
   H(+) + NADH + alpha-santonin <-> 1,2-dihydrosantonin + NAD(+)  (cytosol)

39306. MNXR148469_c
   H(+) + NADH + (4S)-perillyl aldehyde <-> perillyl alcohol + NAD(+)  (cytosol)

39307. MNXR164613_c
   a reduced unknown two electron carrier + perillyl alcohol <-> limonene + Acceptor + H2O  (cytosol)

39308. MNXR150530_c
   H(+) + O2 + NADPH + limonene <-> NADP(+) + limonene 1,2-epoxide + H2O  (cytosol)

39309. MNXR150376_c
   CO2 + (E)-8-(methylsulfanyl)octanal oxime + 2 NADP(+) + 3 H2O <-> 2 H(+) + L-pentahomomethionine + 2 O2 + 2 NADPH  (cytosol)

39310. MNXR150364_c
   an L-alpha-amino acid + 2-Oxo-9-methylthiononanoic acid <-> 2-Oxo acid + L-pentahomomethionine  (cytosol)

39311. MNXR150356_c
   2-(5-methylsulfanyl)oxopentanoate + an L-alpha-amino acid <-> 2-Oxo acid + L-homomethionine  (cytosol)

39312. MNXR150358_c
   an L-alpha-amino acid + 2-Oxo-6-methylthiohexanoic acid <-> 2-Oxo acid + L-dihomomethionine  (cytosol)

39313. MNXR150366_c
   an L-alpha-amino acid + 2-Oxo-10-methylthiodecanoic acid <-> 2-Oxo acid + L-hexahomomethionine  (cytosol)

39314. MNXR179963_c
   CO2 + an aldehyde <-> ADP + 2-Oxo acid  (cytosol)

39315. MNXR183307_c
   NADH + 2-Oxo acid <-> (S)-2-Hydroxyacid + NAD(+)  (cytosol)

39316. MNXR186116_c
   NADH + 2-Oxo-carboxylates <-> (S)-2-Hydroxyacid + NAD(+)  (cytosol)

39317. MNXR148540_c
   nicotinamide + Peptide N-(ADP-D-ribosyl)diphthamide <-> Peptide diphthamide + NAD(+)  (cytosol)

39318. MNXR148541_c
   nicotinamide + N-(ADP-D-ribosyl)diphthamide-[translation elongation factor 2] <-> diphthamide residue + NAD(+)  (cytosol)

39319. MNXR148542_c
   nicotinamide + Peptide N-(ADP-D-ribosyl)diphthamide <-> Peptide diphthamide + NAD(+)  (cytosol)

39320. MNXR148589_c
   H(+) + NADH + 3-(imidazol-5-yl)pyruvate <-> (S)-3-(imidazol-5-yl)lactate + NAD(+)  (cytosol)

39321. MNXR148619_c
   2 H(+) + NADH + phosphonoacetate <-> NAD(+) + phosphonoacetaldehyde + H2O  (cytosol)

39322. MNXR134520_c
   hydroxymethylphosphonate <-> phosphonoacetaldehyde  (cytosol)

39323. MNXR148620_c
   phosphonoacetate <-> phosphonoacetaldehyde  (cytosol)

39324. MNXR160207_c
   3-Phosphonopyruvate <-> CO2 + phosphonoacetaldehyde  (cytosol)

39325. MNXR160681_c
   NADH + Phosphonoacetate <-> NAD(+) + phosphonoacetaldehyde + H2O  (cytosol)

39326. MNXR95497_c
   L-alanine + phosphonoacetaldehyde <-> (2-aminoethyl)phosphonate + pyruvate  (cytosol)

39327. MNXR153856_c
   2-dehydro-3-deoxy-D-arabinonate <-> pyruvate + glycolaldehyde  (cytosol)

39328. MNXR154213_c
   2-(alpha-Hydroxyethyl)thiamine diphosphate + pyruvate <-> (2S)-2-acetolactate + thiamine diphosphate  (cytosol)

39329. MNXR153855_c
   2-Oxo-3-hydroxyisovalerate <-> (2S)-2-acetolactate  (cytosol)

39330. MNXR173045_c
   H(+) + (2S)-2-acetolactate + NADPH <-> NADP(+) + (2R)-2,3-dihydroxy-3-methylbutanoate  (cytosol)

39331. MNXR150378_c
   CO2 + (E)-9-(methylsulfanyl)nonanal oxime + 2 NADP(+) + 3 H2O <-> 2 H(+) + L-hexahomomethionine + 2 O2 + 2 NADPH  (cytosol)

39332. MNXR176564_c
   NADP(+) + N-hydroxy-L-hexahomomethionine + H2O <-> L-hexahomomethionine + O2 + NADPH  (cytosol)

39333. MNXR177969_c
   a proteinogenic amino acid + 2-Oxo-10-methylthiodecanoic acid <-> 2-Oxo-carboxylates + L-hexahomomethionine  (cytosol)

39334. MNXR175390_c
   2-Oxo-carboxylates + NH4(+) + H2O2 <-> D-Amino-Acids + O2 + H2O  (cytosol)

39335. MNXR174502_c
   CO2 + D-Amino-Acids + NH4(+) <-> N-Carbamoyl-D-Amino-Acids + H2O  (cytosol)

39336. MNXR174504_c
   Acids + D-Amino-Acids <-> N-ACYL-D-AMINO-ACID + H2O  (cytosol)

39337. MNXR187903_c
   Carboxylates + D-Amino-Acids <-> N-ACYL-D-AMINO-ACID + H2O  (cytosol)

39338. MNXR175306_c
   D-Amino-Acids <-> L-Amino-Acids  (cytosol)

39339. MNXR175307_c
   Carboxylates + L-Amino-Acids <-> an N-acylated amino acid + H2O  (cytosol)

39340. MNXR175255_c
   N-Acetyl-Peptides + H2O <-> Peptides + an N-acylated amino acid  (cytosol)

39341. MNXR174417_c
   Peptides + Prolyltripeptides <-> Peptides-with-pro-in-3rd-position  (cytosol)

39342. MNXR185663_c
   N-Terminal amino acid + Prolyltripeptides <-> Peptides-with-pro-in-3rd-position + H2O  (cytosol)

39343. MNXR174418_c
   DIPEPTIDES + Peptides <-> Oligopeptide + H2O  (cytosol)

39344. MNXR115498_c
   2 C-terminal proteinogenic amino-acid residue <-> Oligopeptide + H2O  (cytosol)

39345. MNXR174422_c
   a proteinogenic amino acid + Peptides <-> Oligopeptide + H2O  (cytosol)

39346. MNXR174457_c
   2 Peptides <-> Oligopeptide  (cytosol)

39347. MNXR184481_c
   2 Peptides-holder <-> Oligopeptide + H2O  (cytosol)

39348. MNXR174419_c
   DIPEPTIDES + Peptides <-> POLYPEPTIDE + H2O  (cytosol)

39349. MNXR174486_c
   Peptides <-> POLYPEPTIDE  (cytosol)

39350. MNXR176758_c
   INDOLE-3-ACETYL-POLYPEPTIDE <-> (indol-3-yl)acetate + POLYPEPTIDE  (cytosol)

39351. MNXR171272_c
   CO2 + skatole <-> H(+) + (indol-3-yl)acetate  (cytosol)

39352. MNXR172235_c
   Indoleacetyl-CoA + ADP + phosphate <-> ATP + (indol-3-yl)acetate + CoA  (cytosol)

39353. MNXR172236_c
   Indoleacetyl-CoA + GDP + phosphate <-> GTP + (indol-3-yl)acetate + CoA  (cytosol)

39354. MNXR176713_c
   acetate + indole <-> (indol-3-yl)acetate  (cytosol)

39355. MNXR176767_c
   H(+) + beta-D-glucose + (indol-3-yl)acetate <-> 6-O-(indol-3-ylacetyl)-beta-D-glucose + H2O  (cytosol)

39356. MNXR176772_c
   (indol-3-yl)acetate + H2O <-> 2-oxindole-3-acetic acid  (cytosol)

39357. MNXR144013_c
   7-hydroxy-2-oxindole-3-acetate <-> 2-oxindole-3-acetic acid  (cytosol)

39358. MNXR144109_c
   1-(2-oxindole-3-acetyl)-beta-D-glucose + a non glucosylated D-glucose acceptor <-> 2-oxindole-3-acetic acid + a D-glucoside  (cytosol)

39359. MNXR176775_c
   a 2-oxindole-3-acetyl-hexose <-> 2-oxindole-3-acetic acid  (cytosol)

39360. MNXR177405_c
   1-(2-oxindole-3-acetyl)-beta-D-glucose + a non glucosylated D-glucose acceptor <-> 2-oxindole-3-acetic acid + Glucosylated-Glucose-Acceptors  (cytosol)

39361. MNXR185704_c
   1-(2-oxindole-3-acetyl)-beta-D-glucose <-> 2-oxindole-3-acetic acid + Glucosylated-Glucose-Acceptors  (cytosol)

39362. MNXR177414_c
   N-(beta-glucosyl)-(oxindol-3-yl)acetyl-aspartate + Glucosylated-Glucose-Acceptors <-> N-[beta-glucosyl-(1,4)-beta-glucosyl]-(oxindol-3-yl)acetyl-aspartate + a non glucosylated D-glucose acceptor  (cytosol)

39363. MNXR122645_c
   N-(beta-glucosyl)-(oxindol-3-yl)acetyl-aspartate + a D-glucoside <-> N-[beta-glucosyl-(1,4)-beta-glucosyl]-(oxindol-3-yl)acetyl-aspartate + a non glucosylated D-glucose acceptor  (cytosol)

39364. MNXR184779_c
   N-(beta-glucosyl)-(oxindol-3-yl)acetyl-aspartate + Glucosylated-Glucose-Acceptors <-> N-[beta-glucosyl-(1,4)-beta-glucosyl]-(oxindol-3-yl)acetyl-aspartate  (cytosol)

39365. MNXR174347_c
   beta-D-glucose + a non glucosylated D-glucose acceptor <-> Beta-D-glucosides + H2O  (cytosol)

39366. MNXR187470_c
   D-glucose + a non glucosylated D-glucose acceptor <-> Beta-D-glucosides + H2O  (cytosol)

39367. MNXR177419_c
   2-(3-hydroxy-2-oxo-1H-indol-3-yl)acetate + Glucosylated-Glucose-Acceptors <-> a dioxindole-3-acetyl-3-O-hexose + a non glucosylated D-glucose acceptor  (cytosol)

39368. MNXR182509_c
   beta-D-glucose + a non glucosylated D-glucose acceptor <-> Glucosylated-Glucose-Acceptors + H2O  (cytosol)

39369. MNXR184938_c
   (indol-3-yl)acetate + Glucosylated-Glucose-Acceptors <-> N-beta-D-glucosyl-(indol-3-yl)acetate  (cytosol)

39370. MNXR188038_c
   N-(beta-glucosyl)-(oxindol-3-yl)acetyl-aspartate <-> N-(2-oxindole-3-acetyl)-L-aspartic acid + Glucosylated-Glucose-Acceptors  (cytosol)

39371. MNXR165014_c
   a reduced unknown two electron carrier + a 3-dehydro-D-glucoside <-> a D-glucoside + Acceptor  (cytosol)

39372. MNXR171692_c
   NADH + a 3-dehydro-D-glucoside <-> a D-glucoside + NAD(+)  (cytosol)

39373. MNXR148715_c
   H(+) + NADH + dehydrovomifoliol <-> vomifoliol + NAD(+)  (cytosol)

39374. MNXR148773_c
   H(+) + NADH + 4,4-dimethyl-5alpha-cholest-7-en-3beta-ol + O2 <-> 4beta-hydroxymethyl-4alpha-methyl-5alpha-cholest-7-en-3beta-ol + NAD(+) + H2O  (cytosol)

39375. MNXR149299_c
   H(+) + NADH + 4beta-hydroxymethyl-4alpha-methyl-5alpha-cholest-7-en-3beta-ol + O2 <-> 3beta-hydroxy-4beta-methyl-5alpha-cholest-7-ene-4alpha-carbaldehyde + NAD(+) + 2 H2O  (cytosol)

39376. MNXR149301_c
   NADH + 3beta-hydroxy-4beta-methyl-5alpha-cholest-7-ene-4alpha-carbaldehyde + O2 <-> 4alpha-carboxy-4beta-methyl-5alpha-cholest-7-ene-3beta-ol + NAD(+) + H2O  (cytosol)

39377. MNXR182231_c
   2 H(+) + 4,4-dimethyl-5alpha-cholest-7-en-3beta-ol + 3 O2 + 3 NADPH <-> 3 NADP(+) + 4alpha-carboxy-4beta-methyl-5alpha-cholest-7-ene-3beta-ol + 4 H2O  (cytosol)

39378. MNXR150385_c
   CO2 + 2 NADP(+) + Aldoxime + 3 H2O <-> 2 O2 + Amino acid + 2 NADPH  (cytosol)

39379. MNXR148572_c
   5-L-glutamyl amino acid + Peptide <-> Amino acid + (5-L-Glutamyl)-peptide  (cytosol)

39380. MNXR150427_c
   Amino acid <-> Homoamino acid  (cytosol)

39381. MNXR149040_c
   Se-methyl-L-selenocysteine + (5-L-Glutamyl)-peptide <-> Peptide + gamma-Glutamyl-Se-methylselenocysteine  (cytosol)

39382. MNXR113246_c
   Protein C-terminal S-farnesyl-L-cysteine + Peptide <-> S-Farnesyl protein + H2O  (cytosol)

39383. MNXR150656_c
   (2E,6E)-farnesyl diphosphate + Protein-cysteine <-> diphosphate + S-Farnesyl protein  (cytosol)

39384. MNXR149041_c
   Se-methyl-L-selenocysteine + (5-L-Glutamyl)-peptide <-> Peptide + gamma-Glutamyl-Se-methylselenocysteine  (cytosol)

39385. MNXR147370_c
   D-glutamate + Peptide <-> D-Glutamyl-peptide  (cytosol)

39386. MNXR147932_c
   D-glutamine <-> D-Glutamyl-peptide  (cytosol)

39387. MNXR173404_c
   biocytin + 2 Peptide <-> Holo-[carboxylase] + 2 H2O  (cytosol)

39388. MNXR152741_c
   acetyl-CoA + Carboxybiotin-carboxyl-carrier protein <-> malonyl-CoA + Holo-[carboxylase]  (cytosol)

39389. MNXR150964_c
   9 H(+) + 10 malonyl-CoA <-> 10 CO2 + 10 CoA + tetracenomycin F2 + 2 H2O  (cytosol)

39390. MNXR119351_c
   3,5-dioxo-6-[4,5,7-trihydroxy-3-(3-oxobutanoyl)naphthalen-2-yl]hexanoate <-> tetracenomycin F2 + H2O  (cytosol)

39391. MNXR149657_c
   tetracenomycin F1 + H2O <-> tetracenomycin F2  (cytosol)

39392. MNXR151322_c
   acetyl-CoA + 4 malonyl-CoA + NADPH <-> 4 CO2 + 6-hydroxymellein + NADP(+) + 5 CoA  (cytosol)

39393. MNXR151323_c
   5 H(+) + acetyl-CoA + 4 malonyl-CoA + NADPH <-> 4 CO2 + 6-hydroxymellein + NADP(+) + 5 CoA + H2O  (cytosol)

39394. MNXR194393_c
   AH2 + 5 malonyl-CoA <-> 5 CO2 + A + 6-hydroxymellein + 5 CoA + H2O  (cytosol)

39395. MNXR183137_c
   AH2 + (Glc)1(Glc-1,5-lactone)1 <-> A + D-cellobiose  (cytosol)

39396. MNXR183148_c
   AH2 + alpha-pinene + O2 <-> A + Myrtenol + H2O  (cytosol)

39397. MNXR183194_c
   AH2 + O2 + zeinoxanthin <-> A + lutein + H2O  (cytosol)

39398. MNXR183216_c
   3 AH2 + all-trans-4,4'-diaponeurosporene + 3 O2 <-> 4,4'-diaponeurosporenoate + 3 A + 4 H2O  (cytosol)

39399. MNXR183253_c
   AH2 + chlorophyllide a + ATP + H2O <-> A + ADP + 3-Vinylbacteriochlorophyllide a + phosphate  (cytosol)

39400. MNXR183254_c
   chloroethane + AH2 + O2 <-> A + chloride + acetaldehyde + H2O  (cytosol)

39401. MNXR183282_c
   AH2 + O2 + all-trans-beta-carotene <-> A + beta-carotene 15,15' epoxide + H2O  (cytosol)

39402. MNXR183283_c
   AH2 + 2 all-trans-retinal <-> A + 15,15'-dihydroxy-beta-carotene  (cytosol)

39403. MNXR183356_c
   AH2 + 2,3-bis-O-(geranylgeranyl)-sn-glycerol 1-phosphate <-> 2,3-bis-O-(phytanyl)-sn-glycerol 1-phosphate + A  (cytosol)

39404. MNXR186476_c
   2,3-bis-O-(phytanyl)-sn-glycerol 1-phosphate + 16 Oxidized-ferredoxins <-> 16 Reduced-ferredoxins + 2,3-bis-O-(geranylgeranyl)-sn-glycerol 1-phosphate  (cytosol)

39405. MNXR185300_c
   1-18:1-2-16:0-digalactosyldiacylglycerol + 2 Reduced-ferredoxins + O2 <-> 2 Oxidized-ferredoxins + 1-18:2-2-16:0-digalactosyldiacylglycerol + 2 H2O  (cytosol)

39406. MNXR185330_c
   (6Z,9Z,12Z)-octadecatrienoyl-containing glycerolipid + 2 Oxidized-ferredoxins + 2 H2O <-> 2 Reduced-ferredoxins + O2 + Linoleoyl-[glycerolipid]  (cytosol)

39407. MNXR185343_c
   2 Oxidized-ferredoxins + 1,2-di-(9Z,12Z,15Z-octadecatrienoyl)-3-beta-D-galactosyl-sn-glycerol + 2 H2O <-> 2 Reduced-ferredoxins + 1-18:2-2-18:3-monogalactosyldiacylglycerol + O2  (cytosol)

39408. MNXR185362_c
   a 1-(9Z-octadecenoyl)-2-acyl-sn-glycero-3-phosphate + 2 Oxidized-ferredoxins + 2 H2O <-> a 1-stearoyl 2-acyl-sn-glycerol 3-phosphate + 2 Reduced-ferredoxins + O2  (cytosol)

39409. MNXR183914_c
   a 1-stearoyl 2-acyl-sn-glycerol 3-phosphate + ACP <-> Acyl-[acyl-carrier protein] + 1-octadecanoyl-sn-glycero-3-phosphate  (cytosol)

39410. MNXR176419_c
   a lyso-ornithine lipid + Acyl-[acyl-carrier protein] <-> ORNITHINE-LIPIDS + ACP  (cytosol)

39411. MNXR187118_c
   CO2 + succinate + 2-OH-Ornithine-Lipids <-> 2-oxoglutarate + ORNITHINE-LIPIDS + O2  (cytosol)

39412. MNXR157832_c
   glutarate + 2-oxoglutarate + O2 <-> CO2 + succinate + (S)-2-Hydroxyglutarate  (cytosol)

39413. MNXR160151_c
   3 dehydrocarnitine + succinyl-CoA <-> 3 dehydrocarnitine coenzyme A + succinate  (cytosol)

39414. MNXR157846_c
   3 dehydrocarnitine coenzyme A + CoA <-> Glycine betaine coenzyme A + acetyl-CoA  (cytosol)

39415. MNXR157847_c
   Glycine betaine coenzyme A + H2O <-> glycine betaine + CoA  (cytosol)

39416. MNXR162774_c
   trimethylamine + acetyl phosphate + thioredoxin disulfide + H2O <-> glycine betaine + Thioredoxin + phosphate  (cytosol)

39417. MNXR168731_c
   N,N,N-trimethylglycyl-CoA + H2O <-> H(+) + glycine betaine + CoA  (cytosol)

39418. MNXR171126_c
   trimethylamine + glyoxylate + NAD(+) + H2O <-> H(+) + NADH + glycine betaine + O2  (cytosol)

39419. MNXR173963_c
   trimethylamine + acetyl phosphate + Ox-Thioredoxin + H2O <-> glycine betaine + Red-Thioredoxin + phosphate  (cytosol)

39420. MNXR176895_c
   Trimethylaminoacetone + 3 H2O <-> CO2 + glycine betaine  (cytosol)

39421. MNXR192735_c
   [(1R)-1-Hydroxy-2-(trimethylamino)ethyl]phosphonate + O2 <-> 2 H(+) + glycine betaine + phosphate  (cytosol)

39422. MNXR192838_c
   a [Co(I) glycine betaine-specific corrinoid protein] + glycine betaine <-> a [methyl-Co(III) glycine betaine-specific corrinoid protein] + N,N-dimethylglycine  (cytosol)

39423. MNXR192839_c
   a [Co(I) glycine betaine-specific corrinoid protein] + methyl-coenzyme M <-> a [methyl-Co(III) glycine betaine-specific corrinoid protein] + coenzyme M  (cytosol)

39424. MNXR192840_c
   a 5-methyltetrahydrofolate + a [Co(I) glycine betaine-specific corrinoid protein] <-> a [methyl-Co(III) glycine betaine-specific corrinoid protein] + a tetrahydrofolate  (cytosol)

39425. MNXR186220_c
   3,4-dihydroxybenzoate <-> a tetrahydrofolate + 4-hydroxy-3-methoxybenzoate  (cytosol)

39426. MNXR186339_c
   a tetrahydrofolate + trimethylsulfonium <-> dimethyl sulfide  (cytosol)

39427. MNXR143675_c
   dimethyl sulfide + Menaquinone + H2O <-> Menaquinol + dimethyl sulfoxide  (cytosol)

39428. MNXR143497_c
   H2 + Menaquinone <-> Menaquinol  (cytosol)

39429. MNXR166639_c
   2 [Fe(III)-cytochrome c2] + dimethyl sulfide + H2O <-> 2 [Fe(II)-cytochrome c2] + dimethyl sulfoxide  (cytosol)

39430. MNXR165717_c
   2 [Fe(III)-cytochrome c2] + NADPH <-> 2 [Fe(II)-cytochrome c2] + NADP(+)  (cytosol)

39431. MNXR150388_c
   NADP(+) + S-Alkyl-thiohydroximate + 2 H2O <-> Aldoxime + O2 + L-cysteine + NADPH  (cytosol)

39432. MNXR150577_c
   diphosphate + AMP + cys-1D-myo-inositol 2-deoxy-D-glucopyranoside <-> ATP + 1D-myo-inositol 2-deoxy-D-glucopyranoside + L-cysteine  (cytosol)

39433. MNXR151930_c
   H(+) + 4-Methylthiobutanaldoxime + O2 + L-cysteine + NADPH <-> NADP(+) + S-(4-Methylthiobutylthiohydroximoyl)-L-cysteine + 2 H2O  (cytosol)

39434. MNXR176749_c
   2 NADP(+) + S-(4-Methylthiobutylthiohydroximoyl)-L-cysteine + 2 H2O <-> 4-Methylthiobutanaldoxime + O2 + L-cysteine + 2 NADPH  (cytosol)

39435. MNXR151928_c
   CO2 + 2 NADP(+) + 4-Methylthiobutanaldoxime + 3 H2O <-> 2 H(+) + 2 O2 + L-homomethionine + 2 NADPH  (cytosol)

39436. MNXR176557_c
   NADP(+) + N-hydroxyhomomethionine + H2O <-> O2 + L-homomethionine + NADPH  (cytosol)

39437. MNXR176748_c
   a proteinogenic amino acid + 2-(5-methylsulfanyl)oxopentanoate <-> 2-Oxo-carboxylates + L-homomethionine  (cytosol)

39438. MNXR175394_c
   a reduced unknown two electron carrier + 2-Oxo-carboxylates + NH4(+) <-> D-Amino-Acids + Acceptor + H2O  (cytosol)

39439. MNXR175955_c
   an electron-transfer quinol + 2-Oxo-carboxylates + NH4(+) <-> an electron-transfer quinone + D-Amino-Acids + H2O  (cytosol)

39440. MNXR164569_c
   a [reduced DsbB protein] + an electron-transfer quinone <-> an [oxidized DsbB protein] + an electron-transfer quinol  (cytosol)

39441. MNXR164576_c
   FADH2 + an electron-transfer quinone <-> FAD + an electron-transfer quinol  (cytosol)

39442. MNXR164627_c
   an electron-transfer quinol + an [oxidized DsbA protein] <-> an electron-transfer quinone + a [reduced DsbA protein]  (cytosol)

39443. MNXR165255_c
   an electron-transfer quinol + 2-oxoglutarate <-> an electron-transfer quinone + (S)-2-hydroxyglutarate  (cytosol)

39444. MNXR175410_c
   an electron-transfer quinol + pyruvate <-> an electron-transfer quinone + (R)-lactate  (cytosol)

39445. MNXR175684_c
   hydrogen sulfide + an electron-transfer quinone <-> an electron-transfer quinol + intracellular S0  (cytosol)

39446. MNXR183771_c
   hydrogen sulfide + 2 an electron-transfer quinone + DsrC-L-Cysteine <-> 2 an electron-transfer quinol + DsrC-trisulfides  (cytosol)

39447. MNXR184117_c
   hydrogen sulfide + an electron-transfer quinone + glutathione <-> an electron-transfer quinol + S-sulfanylglutathione  (cytosol)

39448. MNXR184833_c
   an electron-transfer quinol + Carboxylates <-> an electron-transfer quinone + Aldehydes + H2O  (cytosol)

39449. MNXR185277_c
   gamma-carotene + an electron-transfer quinol <-> an electron-transfer quinone + beta-zeacarotene  (cytosol)

39450. MNXR185920_c
   an electron-transfer quinol + L-methionine (R)-S-oxide residue <-> L-methionine residue + an electron-transfer quinone + H2O  (cytosol)

39451. MNXR185926_c
   L-methionine residue + H2O <-> L-methionine (S)-S-oxide residue + 2 e(-)  (cytosol)

39452. MNXR186422_c
   L-methionine residue + Ox-Thioredoxin + H2O <-> L-methionine (S)-S-oxide residue + Red-Thioredoxin  (cytosol)

39453. MNXR173962_c
   methylamine + acetyl phosphate + Ox-Thioredoxin + H2O <-> sarcosine + Red-Thioredoxin + phosphate  (cytosol)

39454. MNXR155026_c
   N Carbamoylsarcosine + H2O <-> CO2 + sarcosine + NH4(+)  (cytosol)

39455. MNXR176950_c
   methylamine + acetyl phosphate + H2O <-> sarcosine + phosphate  (cytosol)

39456. MNXR187844_c
   a tetrahydrofolate + sarcosine + 2 an oxidized electron-transfer flavoprotein <-> 2 a reduced electron-transfer flavoprotein + glycine  (cytosol)

39457. MNXR176154_c
   a reduced electron-transfer flavoprotein + a 2-enoyl-CoA <-> an oxidized electron-transfer flavoprotein + Saturated-Fatty-Acyl-CoA  (cytosol)

39458. MNXR177261_c
   NADH + acryloyl-CoA + a reduced electron-transfer flavoprotein <-> propanoyl-CoA + an oxidized electron-transfer flavoprotein + NAD(+)  (cytosol)

39459. MNXR157324_c
   H(+) + NADH + 4,8-dimethylnonanoyl-CoA + propanoyl-CoA + H2O2 <-> CoA + O2 + 2,6,10-Trimethyl Undecanoyl Coenzyme A + NAD(+) + H2O  (cytosol)

39460. MNXR157334_c
   H(+) + NADH + acetyl-CoA + H2O2 + 2,6,10-Trimethyl Undecanoyl Coenzyme A <-> 4,8,12-trimethyltridecanoyl-CoA + CoA + O2 + NAD(+) + H2O  (cytosol)

39461. MNXR157346_c
   H(+) + NADH + 4,8,12-trimethyltridecanoyl-CoA + propanoyl-CoA + H2O2 <-> pristanoyl-CoA + CoA + O2 + NAD(+) + H2O  (cytosol)

39462. MNXR158716_c
   pristanoyl-CoA <-> (2R)-pristanoyl-CoA  (cytosol)

39463. MNXR167812_c
   (2S)-pristanoyl-CoA <-> (2R)-pristanoyl-CoA  (cytosol)

39464. MNXR99377_c
   NADH + propanoyl-CoA + C13 (trimethyl) fatty acyl-coa + H2O2 <-> pristanoyl-CoA + CoA + O2 + NAD(+) + H2O  (cytosol)

39465. MNXR148983_c
   H(+) + NADH + 7alpha-hydroxy-5beta-cholestan-3-one <-> 5beta-cholestane-3alpha,7alpha-diol + NAD(+)  (cytosol)

39466. MNXR181001_c
   H(+) + NADH + 5beta-cholestane-3alpha,7alpha-diol + O2 <-> 5beta-cholestane-3alpha,7alpha,12alpha-triol + NAD(+) + H2O  (cytosol)

39467. MNXR187550_c
   Reduced flavin + 5beta-cholestane-3alpha,7alpha-diol + O2 <-> Flavin + 5beta-cholestane-3alpha,7alpha,12alpha-triol + H2O  (cytosol)

39468. MNXR186000_c
   (2R,3S)-2,4',7-trihydroxyisoflavanone + Flavin + H2O <-> liquiritigenin + Reduced flavin + O2  (cytosol)

39469. MNXR163746_c
   4',7-dihydroxyflavone + [Oxidized NADPH---hemoprotein reductase] + 2 H2O <-> liquiritigenin + [Reduced NADPH---hemoprotein reductase] + O2  (cytosol)

39470. MNXR164403_c
   liquiritigenin + a reduced flavin + O2 <-> an oxidized flavin + 2-hydroxyliquiritigenin + H2O  (cytosol)

39471. MNXR163954_c
   L-isoleucine-(+)-12-hydroxy-7-isojasmonate + a reduced flavin + O2 <-> an oxidized flavin + (+)-7-epi-12-oxojasmonoyl-L-isoleucine + 2 H2O  (cytosol)

39472. MNXR163955_c
   a reduced flavin + O2 + (+)-7-epi-12-oxojasmonoyl-L-isoleucine <-> an oxidized flavin + (+)-7-epi-12-hydroxy-12-oxojasmonoyl-L-isoleucine + H2O  (cytosol)

39473. MNXR163957_c
   a reduced flavin + O2 + (+)-7-epi-jasmonoyl-L-phenylalanine <-> an oxidized flavin + (+)-7-epi-12-hydroxyjasmonoyl-L-phenylalanine + H2O  (cytosol)

39474. MNXR163958_c
   a reduced flavin + O2 + (+)-7-epi-12-hydroxyjasmonoyl-L-phenylalanine <-> an oxidized flavin + (+)-7-epi-12-oxojasmonoyl-L-phenylalanine + 2 H2O  (cytosol)

39475. MNXR163959_c
   a reduced flavin + O2 + (+)-7-epi-12-oxojasmonoyl-L-phenylalanine <-> an oxidized flavin + (+)-7-epi-12-hydroxy-12-oxojasmonoyl-L-phenylalanine + H2O  (cytosol)

39476. MNXR163960_c
   L-isoleucine-(+)-12-hydroxy-7-isojasmonate + 2 a reduced flavin + 2 O2 <-> 2 an oxidized flavin + (+)-7-epi-12-hydroxy-12-oxojasmonoyl-L-isoleucine + 3 H2O  (cytosol)

39477. MNXR163961_c
   2 a reduced flavin + 2 O2 + (+)-7-epi-12-hydroxyjasmonoyl-L-phenylalanine <-> 2 an oxidized flavin + (+)-7-epi-12-hydroxy-12-oxojasmonoyl-L-phenylalanine + 3 H2O  (cytosol)

39478. MNXR163962_c
   a jasmonyl-L-amino acid + a reduced flavin + O2 <-> an oxidized flavin + a 12-hydroxyjasmonyl-L-alpha-amino acid + H2O  (cytosol)

39479. MNXR163963_c
   2 a reduced flavin + 2 O2 + a 12-hydroxyjasmonyl-L-alpha-amino acid <-> 2 an oxidized flavin + a 12-hydroxy-12-oxojasmonyl-L-alpha-amino acid + 3 H2O  (cytosol)

39480. MNXR163964_c
   a reduced flavin + O2 + a 12-hydroxyjasmonyl-L-alpha-amino acid <-> an oxidized flavin + a 12-oxojasmonyl-L-alpha-amino acid + 2 H2O  (cytosol)

39481. MNXR163965_c
   a reduced flavin + O2 + a 12-oxojasmonyl-L-alpha-amino acid <-> an oxidized flavin + a 12-hydroxy-12-oxojasmonyl-L-alpha-amino acid + H2O  (cytosol)

39482. MNXR164007_c
   a reduced flavin + (-)-tabersonine + O2 <-> an oxidized flavin + (3R)-1,2-didehydro-3-hydroxy-2,3-dihydrotabersonine + H2O  (cytosol)

39483. MNXR164056_c
   (4S)-perillyl aldehyde + an oxidized flavin + 2 H2O <-> a reduced flavin + (4S)-perillyl alcohol + O2  (cytosol)

39484. MNXR164067_c
   1-aci-nitro-2-(4-hydroxyphenyl)ethane + an oxidized flavin + H2O <-> (E)-4-hydroxyphenylacetaldehyde oxime + a reduced flavin + O2  (cytosol)

39485. MNXR164069_c
   glutathione + (E)-4-hydroxyphenylacetaldehyde oxime + a reduced flavin + O2 <-> an oxidized flavin + (E)-1-(glutathion-S-yl)-N-hydroxy-2-(4-hydroxyphenyl)ethan-1-imine + 2 H2O  (cytosol)

39486. MNXR164081_c
   ecdysone + a reduced flavin + O2 <-> an oxidized flavin + 20-hydroxyecdysone + H2O  (cytosol)

39487. MNXR164117_c
   ferruginol + a reduced flavin + O2 <-> an oxidized flavin + 11-hydroxyferruginol + H2O  (cytosol)

39488. MNXR164118_c
   carnosate + 3 an oxidized flavin + 4 H2O <-> 3 a reduced flavin + 3 O2 + 11-hydroxyferruginol  (cytosol)

39489. MNXR164119_c
   ferruginol + a reduced flavin + O2 <-> an oxidized flavin + salviol + H2O  (cytosol)

39490. MNXR164121_c
   beta-amyrin + a reduced flavin + O2 <-> an oxidized flavin + daturadiol + H2O  (cytosol)

39491. MNXR164123_c
   ferruginol + 2 a reduced flavin + 2 O2 <-> 2 an oxidized flavin + sugiol + 3 H2O  (cytosol)

39492. MNXR164124_c
   2 a reduced flavin + 2 O2 + 11-hydroxyferruginol <-> 2 an oxidized flavin + 11-hydroxysugiol + 3 H2O  (cytosol)

39493. MNXR164125_c
   a reduced flavin + O2 + 11-hydroxysugiol <-> an oxidized flavin + 11,20-dihydroxysugiol + H2O  (cytosol)

39494. MNXR164126_c
   a reduced flavin + O2 + 11-hydroxyferruginol <-> an oxidized flavin + 11,20-dihydroxyferruginol + H2O  (cytosol)

39495. MNXR164129_c
   9beta-pimara-7,15-diene + a reduced flavin + O2 <-> an oxidized flavin + 9beta-pimara-7,15-diene-3beta-ol + H2O  (cytosol)

39496. MNXR164130_c
   a reduced flavin + O2 + ent-isokauren-2beta-ol <-> an oxidized flavin + ent-isokaurene-2beta,3beta-diol + H2O  (cytosol)

39497. MNXR164131_c
   ent-isokaurene + 2 a reduced flavin + 2 O2 <-> 2 an oxidized flavin + ent-isokaurene-2beta,3beta-diol + 2 H2O  (cytosol)

39498. MNXR164132_c
   ent-cassa-12,15-dien-2beta-ol + a reduced flavin + O2 <-> an oxidized flavin + ent-cassa-12,15-dien-2-one + 2 H2O  (cytosol)

39499. MNXR164133_c
   a reduced flavin + O2 + ent-cassa-12,15-dien-2-one <-> an oxidized flavin + ent-3beta-hydroxycassa-12,15-dien-2-one + H2O  (cytosol)

39500. MNXR164134_c
   ent-cassa-12,15-diene + 3 a reduced flavin + 3 O2 <-> 3 an oxidized flavin + ent-3beta-hydroxycassa-12,15-dien-2-one + 4 H2O  (cytosol)

39501. MNXR164135_c
   ent-cassa-12,15-dien-2beta-ol + a reduced flavin + O2 <-> an oxidized flavin + ent-cassa-12,15-dien-2beta,3beta-ol + H2O  (cytosol)

39502. MNXR164136_c
   a reduced flavin + O2 + ent-cassa-12,15-dien-2beta,3beta-ol <-> an oxidized flavin + ent-3beta-hydroxycassa-12,15-dien-2-one + 2 H2O  (cytosol)

39503. MNXR164141_c
   cucurbitadienol + a reduced flavin + O2 <-> an oxidized flavin + 11-hydroxycucurbitadienol + H2O  (cytosol)

39504. MNXR164142_c
   a reduced flavin + O2 + 11-hydroxycucurbitadienol <-> an oxidized flavin + 11-oxocucurbitadienol + 2 H2O  (cytosol)

39505. MNXR164143_c
   cucurbitadienol + 2 a reduced flavin + 2 O2 <-> 2 an oxidized flavin + 11-oxocucurbitadienol + 3 H2O  (cytosol)

39506. MNXR164144_c
   beta-amyrin + a reduced flavin + O2 <-> an oxidized flavin + 16alpha-hydroxy-beta-amyrin + H2O  (cytosol)

39507. MNXR164153_c
   (5S,9S,10S)-drim-7-en-11-ol + a reduced flavin + O2 <-> an oxidized flavin + drimendiol + H2O  (cytosol)

39508. MNXR164165_c
   ethanol + a reduced flavin + O2 <-> an oxidized flavin + 1,1-ethanediol + H2O  (cytosol)

39509. MNXR164173_c
   4'-hydroxyfenbendazole + an oxidized flavin + H2O <-> fenbendazole + a reduced flavin + O2  (cytosol)

39510. MNXR163633_c
   fenbendazole S-oxide + [Oxidized NADPH---hemoprotein reductase] + H2O <-> fenbendazole + [Reduced NADPH---hemoprotein reductase] + O2  (cytosol)

39511. MNXR163635_c
   4'-hydroxyfenbendazole + [Oxidized NADPH---hemoprotein reductase] + H2O <-> fenbendazole + [Reduced NADPH---hemoprotein reductase] + O2  (cytosol)

39512. MNXR164174_c
   fenbendazole S-oxide + an oxidized flavin + H2O <-> fenbendazole + a reduced flavin + O2  (cytosol)

39513. MNXR186274_c
   4'-hydroxyfenbendazole + Flavin + H2O <-> fenbendazole + Reduced flavin + O2  (cytosol)

39514. MNXR187096_c
   fenbendazole S-oxide + Flavin + H2O <-> fenbendazole + Reduced flavin + O2  (cytosol)

39515. MNXR186005_c
   (9Z)-octadecenoate + Reduced flavin + O2 <-> Flavin + 9,10-epoxyoctadecanoate + H2O  (cytosol)

39516. MNXR186046_c
   oryzalexin D + Flavin + H2O <-> 7beta-hydroxy-ent-sandaracopimaradiene + Reduced flavin + O2  (cytosol)

39517. MNXR186051_c
   2 Reduced flavin + a flavanone + 2 O2 <-> 2 Flavin + 3-5-Dihydroxy-Flavanones + 2 H2O  (cytosol)

39518. MNXR186062_c
   2-hydroxy-2,3-dihydrogenistein + 2 Flavin + H2O <-> 2 Reduced flavin + O2 + apigenin  (cytosol)

39519. MNXR186086_c
   Reduced flavin + 5alpha-campestan-3-one + O2 <-> Flavin + (22S,24R)-22-hydroxy-5alpha-ergostan-3-one + H2O  (cytosol)

39520. MNXR186093_c
   (9Z)-octadecenoate + Reduced flavin + O2 <-> 18-hydroxy-(9Z)-octadecenoate + Flavin + H2O  (cytosol)

39521. MNXR173704_c
   H(+) + (9Z)-octadecenoate + O2 + NADPH <-> NADP(+) + 18-hydroxy-(9Z)-octadecenoate + H2O  (cytosol)

39522. MNXR173708_c
   a hydroperoxy polyunsaturated fatty acid + 18-hydroxy-(9Z)-octadecenoate <-> 18-hydroxy-9,10-epoxy-octadecanoate + Alcohol  (cytosol)

39523. MNXR150537_c
   H(+) + 9,10-epoxyoctadecanoate + O2 + NADPH <-> NADP(+) + 18-hydroxy-9,10-epoxy-octadecanoate + H2O  (cytosol)

39524. MNXR175780_c
   Alcohols + 18-hydroxy-9,10-epoxy-octadecanoate <-> 18-hydroxy-(9Z)-octadecenoate + A-LIPID-HYDROPEROXIDE  (cytosol)

39525. MNXR175776_c
   (9Z)-octadecenoate + O2 + 2 NADPH <-> 2 NADP(+) + 18-hydroxy-(9Z)-octadecenoate + H2O  (cytosol)

39526. MNXR179400_c
   (9Z)-octadecenoate + O2 + 2 NADPH <-> 2 NADP(+) + 18-hydroxy-(9Z)-octadecenoate  (cytosol)

39527. MNXR179401_c
   18-hydroxy-(9Z)-octadecenoate + O2 + NADPH <-> NADP(+) + 18-hydroxy-9,10-epoxy-octadecanoate  (cytosol)

39528. MNXR184848_c
   18-hydroxy-(9Z)-octadecenoate + A-LIPID-HYDROPEROXIDE <-> 18-hydroxy-9,10-epoxy-octadecanoate + Alcohol  (cytosol)

39529. MNXR151168_c
   Carboxylic ester + H2O <-> Alcohol + Carboxylic acid  (cytosol)